Cardiolipin Biosynthesis CL(22:5(4Z,7Z,10Z,13Z,16Z)/18:1(11Z)/22:6(4Z,7Z,10Z,13Z,16Z,19Z)/22:5(7Z,10Z,13Z,16Z,19Z)) (SMP0080108, PW081124)

Organism: Bos taurus
Category: Metabolic

Reactions and transport:
1. NADH + Dihydroxyacetone phosphate + Hydrogen Ion => NAD + Glycerol 3-phosphate; enzyme: Glycerol-3-phosphate dehydrogenase [NAD(+)], cytoplasmic (GPD1)
2. Osbondoyl-CoA + Glycerol 3-phosphate => Coenzyme A + LPA(22:5(4Z,7Z,10Z,13Z,16Z)/0:0); enzyme: Dihydroxyacetone phosphate acyltransferase (GNPAT)
3. LPA(22:5(4Z,7Z,10Z,13Z,16Z)/0:0) + cis-Vaccenoyl-CoA => Coenzyme A + PA(22:5(4Z,7Z,10Z,13Z,16Z)/18:1(11Z)); enzyme: 1-acyl-sn-glycerol-3-phosphate acyltransferase delta (AGPAT4)
4. Transport: PA(22:5(4Z,7Z,10Z,13Z,16Z)/18:1(11Z)) [Mitochondrial Outer Membrane] => PA(22:5(4Z,7Z,10Z,13Z,16Z)/18:1(11Z)) [Mitochondrial Inner Membrane]
5. Cytidine triphosphate + PA(22:5(4Z,7Z,10Z,13Z,16Z)/18:1(11Z)) => CDP-DG(22:5(4Z,7Z,10Z,13Z,16Z)/18:1(11Z)) + Pyrophosphate; enzyme: Phosphatidate cytidylyltransferase 2 (CDS2); EC 2.7.7.41
6. CDP-DG(22:5(4Z,7Z,10Z,13Z,16Z)/18:1(11Z)) + Glycerol 3-phosphate => Cytidine monophosphate + PGP(22:5(4Z,7Z,10Z,13Z,16Z)/18:1(11Z)); enzyme: CDP-diacylglycerol--glycerol-3-phosphate 3-phosphatidyltransferase, mitochondrial (PGS1); EC 2.7.8.5
7. Water + PGP(22:5(4Z,7Z,10Z,13Z,16Z)/18:1(11Z)) => PG(22:5(4Z,7Z,10Z,13Z,16Z)/18:1(11Z)) + Phosphate; enzyme: Protein tyrosine phosphatase, mitochondrial 1 (PTPMT1)
8. PG(22:5(4Z,7Z,10Z,13Z,16Z)/18:1(11Z)) + CDP-DG(22:6(4Z,7Z,10Z,13Z,16Z,19Z)/22:5(7Z,10Z,13Z,16Z,19Z)) => Cytidine monophosphate + CL(22:5(4Z,7Z,10Z,13Z,16Z)/18:1(11Z)/22:6(4Z,7Z,10Z,13Z,16Z,19Z)/22:5(7Z,10Z,13Z,16Z,19Z)); enzyme: CRLS1 protein (CRLS1)

Linked pathways:
Glycolysis via Dihydroxyacetone phosphate

Proteins:
Glycerol-3-phosphate dehydrogenase [NAD(+)], cytoplasmic (GPD1, Q5EA88); Phosphatidate cytidylyltransferase 2 (CDS2, A0JNC1); Dihydroxyacetone phosphate acyltransferase (GNPAT, A4IF87); CDP-diacylglycerol--glycerol-3-phosphate 3-phosphatidyltransferase, mitochondrial (PGS1, Q2KJ28); CRLS1 protein (CRLS1, A5PJS7); Protein tyrosine phosphatase, mitochondrial 1 (PTPMT1, Q2NKZ7); 1-acyl-sn-glycerol-3-phosphate acyltransferase delta (AGPAT4, Q5E9R2)

Metabolites:
CDP-DG(22:5(4Z,7Z,10Z,13Z,16Z)/18:1(11Z)); CDP-DG(22:6(4Z,7Z,10Z,13Z,16Z,19Z)/22:5(7Z,10Z,13Z,16Z,19Z)); CL(22:5(4Z,7Z,10Z,13Z,16Z)/18:1(11Z)/22:6(4Z,7Z,10Z,13Z,16Z,19Z)/22:5(7Z,10Z,13Z,16Z,19Z)); Coenzyme A; Cytidine monophosphate; Cytidine triphosphate; Dihydroxyacetone phosphate; Glycerol 3-phosphate; Hydrogen Ion; LPA(22:5(4Z,7Z,10Z,13Z,16Z)/0:0); NAD; NADH; Osbondoyl-CoA; PA(22:5(4Z,7Z,10Z,13Z,16Z)/18:1(11Z)); PG(22:5(4Z,7Z,10Z,13Z,16Z)/18:1(11Z)); PGP(22:5(4Z,7Z,10Z,13Z,16Z)/18:1(11Z)); Phosphate; Pyrophosphate; Water; cis-Vaccenoyl-CoA

Description:
Cardiolipin (CL) is an important component of the inner mitochondrial membrane where it constitutes about 20% of the total lipid composition. It is essential for the optimal function of numerous enzymes that are involved in mitochondrial energy metabolism. (Wikipedia) Cardiolipin biosynthesis occurs mainly in the mitochondria, but there also exists an alternative synthesis route for CDP-diacylglycerol that takes place in the endoplasmic reticulum. This second route may supplement this pathway. All membrane-localized enzymes are coloured dark green in the image. First, dihydroxyacetone phosphate (or glycerone phosphate) from glycolysis is used by the cytosolic enzyme glycerol-3-phosphate dehydrogenase [NAD(+)] to synthesize sn-glycerol 3-phosphate. Second, the mitochondrial outer membrane enzyme glycerol-3-phosphate acyltransferase esterifies an acyl-group to the sn-1 position of sn-glycerol 3-phosphate to form 1-acyl-sn-glycerol 3-phosphate (lysophosphatidic acid or LPA). Third, the enzyme 1-acyl-sn-glycerol-3-phosphate acyltransferase converts LPA into phosphatidic acid (PA or 1,2-diacyl-sn-glycerol 3-phosphate) by esterifying an acyl-group to the sn-2 position of the glycerol backbone. PA is then transferred to the inner mitochondrial membrane to continue cardiolipin synthesis. Fourth, magnesium-dependent phosphatidate cytidylyltransferase catalyzes the conversion of PA into CDP-diacylglycerol. Fifth, CDP-diacylglycerol--glycerol-3-phosphate 3-phosphatidyltransferase synthesizes phosphatidylglycerophosphate (PGP). Sixth, phosphatidylglycerophosphatase and protein-tyrosine phosphatase dephosphorylates PGP to form phosphatidylglycerol (PG). Last, cardiolipin synthase catalyzes the synthesis of cardiolipin by transferring a phosphatidyl group from a second CDP-diacylglycerol to PG. It requires a divalent metal cation cofactor.